# Cardiolipin Biosynthesis CL(22:5(7Z,10Z,13Z,16Z,19Z)/20:3(11Z,14Z,17Z)/18:1(9Z)/20:5(5Z,8Z,11Z,14Z,17Z)) (SMP0249410)

Organism: Homo sapiens
Category: Metabolite Pathway / Metabolic

## Summary
Cardiolipin (CL) is an important component of the inner mitochondrial membrane where it constitutes about 20% of the total lipid composition. It is essential for the optimal function of numerous enzymes that are involved in mitochondrial energy metabolism (Wikipedia). Cardiolipin biosynthesis occurs mainly in the mitochondria, but there also exists an alternative synthesis route for CDP-diacylglycerol that takes place in the endoplasmic reticulum. This second route may supplement this pathway. All membrane-localized enzymes are coloured dark green in the image. First, dihydroxyacetone phosphate (or glycerone phosphate) from glycolysis is used by the cytosolic enzyme glycerol-3-phosphate dehydrogenase [NAD(+)] to synthesize sn-glycerol 3-phosphate. Second, the mitochondrial outer membrane enzyme glycerol-3-phosphate acyltransferase esterifies an acyl-group to the sn-1 position of sn-glycerol 3-phosphate to form 1-acyl-sn-glycerol 3-phosphate (lysophosphatidic acid or LPA). Third, the enzyme 1-acyl-sn-glycerol-3-phosphate acyltransferase converts LPA into phosphatidic acid (PA or 1,2-diacyl-sn-glycerol 3-phosphate) by esterifying an acyl-group to the sn-2 position of the glycerol backbone. PA is then transferred to the inner mitochondrial membrane to continue cardiolipin synthesis. Fourth, magnesium-dependent phosphatidate cytidylyltransferase catalyzes the conversion of PA into CDP-diacylglycerol. Fifth, CDP-diacylglycerol--glycerol-3-phosphate 3-phosphatidyltransferase synthesizes phosphatidylglycerophosphate (PGP). Sixth, phosphatidylglycerophosphatase and protein-tyrosine phosphatase dephosphorylates PGP to form phosphatidylglycerol (PG). Last, cardiolipin synthase catalyzes the synthesis of cardiolipin by transferring a phosphatidyl group from a second CDP-diacylglycerol to PG. It requires a divalent metal cation cofactor.

## Proteins
Glycerol-3-phosphate dehydrogenase [NAD(+)], cytoplasmic (GPD1, P21695); 1-Acyl-sn-glycerol-3-phosphate acyltransferase epsilon (AGPAT5, Q9NUQ2); Phosphatidate cytidylyltransferase 2 (CDS2, O95674); CDP-diacylglycerol--glycerol-3-phosphate 3-phosphatidyltransferase, mitochondrial (PGS1, Q32NB8); Phosphatidylglycerophosphatase and protein-tyrosine phosphatase 1 (PTPMT1, Q8WUK0); Cardiolipin synthase (CRLS1, Q9UJA2); Glycerol-3-phosphate acyltransferase

## Genes in the diagram
GPAM

## Metabolites
CDP-DG(18:1(9Z)/20:5(5Z,8Z,11Z,14Z,17Z)); Clupanodonoyl-CoA; Coenzyme A; Cytidine monophosphate; Cytidine triphosphate; Dihydroxyacetone phosphate; Eicosatrienoyl-CoA; Glycerol 3-phosphate; Hydrogen Ion; LysoPA(22:5(7Z,10Z,13Z,16Z,19Z)/0:0); NAD; NADH; PG(16:0/16:0); Phosphate; Pyrophosphate; Water

## Reactions among these elements
1. Dihydroxyacetone phosphate + NADH => Glycerol 3-phosphate + NAD; catalysed by Glycerol-3-phosphate dehydrogenase [NAD(+)], cytoplasmic (GPD1)
2. Clupanodonoyl-CoA + Glycerol 3-phosphate => Coenzyme A + LysoPA(22:5(7Z,10Z,13Z,16Z,19Z)/0:0); catalysed by Glycerol-3-phosphate acyltransferase (GPAM)

## References
PMID 16678169, PMID 21173190, PMID 22409430, PMID 16460752, PMID 24549054, PMID 7772607, PMID 14702039, PMID 17974005